One subsystem of 1965664.0 (lanl/friendlyNets), a genome-scale metabolic model of Flavonifractor sp. An9: 10 reactions and 11 genes.
The model file names no subsystems; reactions are grouped by the subsystem or pathway that their identifiers have in BiGG, VMH, KEGG or MetaCyc, so a group may be only a fragment of its pathway.

reaction | equation | compartment | EC | gene rule | PMID
5-Amino-2-oxopentanoate:2-oxoglutarate aminotransferase | L-histidinol-phosphate + 2-Oxoglutarate <=> imidazole acetol-phosphate + L-Glutamate | cytosol | 2.6.1.9 | WP_087398576.1 | -
1-(5-phospho-D-ribosyl)-ATP:diphosphate phospho-alpha-D-ribosyl-transferase | ATP + PRPP => Phosphoribosyl-ATP + PPi + H+ | cytosol | 2.4.2.17 | WP_087187999.1 or WP_087399059.1 | -
Phosphoribosyl-ATP pyrophosphohydrolase | H2O + Phosphoribosyl-ATP => PPi + 2 H+ + Phosphoribosyl-AMP | cytosol | 3.6.1.31 | WP_087330507.1 or WP_087188008.1 | -
1-(5-phospho-D-ribosyl)-AMP 1,6-hydrolase | Phosphoribosyl-AMP + H2O <=> phosphoribosylformiminoaicar-phosphate | cytosol | 3.5.4.19 | WP_087330507.1 | -
N-(5'-Phospho-D-ribosylformimino)-5-amino-1- (5''-phospho-D-ribosyl)-4-imidazolecarboxamide ketol-isomerase | H+ + phosphoribosylformiminoaicar-phosphate <=> phosphoribulosylformimino-AICAR-phosphate | cytosol | 5.3.1.16 | WP_087330510.1 | -
Imidazole-glycerol-3-phosphate synthase | L-Glutamine + phosphoribulosylformimino-AICAR-phosphate => D-erythro-imidazol-glycerol-phosphate + AICAR + L-Glutamate + 2 H+ | cytosol | 2.4.2.-, 4.1.3.-, 4.3.2.10 | WP_087188005.1 or WP_087330512.1 | -
D-erythro-1-(Imidazol-4-yl)glycerol 3-phosphate hydro-lyase | D-erythro-imidazol-glycerol-phosphate => H2O + imidazole acetol-phosphate | cytosol | 4.2.1.19 | WP_087266523.1 | -
L-Histidinol-phosphate phosphohydrolase | H2O + L-histidinol-phosphate => L-Histidinol + Phosphate | cytosol | 3.1.3.15 | WP_087398752.1 | -
L-Histidinol:NAD+ oxidoreductase | NAD + L-Histidinol <=> L-Histidinal + NADH + H+ | cytosol | 1.1.1.23 | WP_087399058.1 | -
L-Histidinal:NAD+ oxidoreductase | H2O + NAD + L-Histidinal => L-Histidine + NADH + 2 H+ | cytosol | 1.1.1.23 | WP_087399058.1 | -

Subsystem: Histidine metabolism